One subsystem of AGORA2 Streptococcus sanguinis SK115, a genome-scale metabolic model of Streptococcus sanguinis SK115, version 2.01: 14 reactions and 17 genes.

reaction | equation | compartment | EC | gene rule | PMID
L-arabinitol:NADP oxidoreductase | L-arabinitol + NADP+ <=> L-arabinose + H+ + NADPH | cytosol | 1.1.1.21 | HMPREF9382_RS00320 | -
L-arabinose isomerase | L-arabinose <=> L-Ribulose | cytosol | 5.3.1.4 | HMPREF9382_RS06130 or WP_002906936.1 | -
D ribose aldose ketose isomerase | D-ribose <=> D-ribulose | cytosol | - | HMPREF9382_RS05420 | -
GDP-L-galactose phosphorylase | phosphate + GDP-L-galactose <=> D-galactopyranose 1-phosphate + GDP + H+ | cytosol | - | WP_002906643.1 | -
D-Galactono-1,4-lactone hydroxyacylhydrolase | gamma-D-Galactonolactone + H2O <=> D-Galactonate + H+ | cytosol | - | WP_002907631.1 | -
ATP:D-galacturonate 1-phosphotransferase | ATP + D-Galacturonate <=> ADP + D-Galacturonate 1-phosphate | cytosol | - | udk [WP_032909529.1] | -
glucuronate isomerase (D-glucuronate) | D-glucuronate <=> D-Fructuronate | cytosol | 5.3.1.12 | WP_002906294.1 | -
glucuronate isomerase (D-galacturonate) | D-Galacturonate <=> D-Tagaturonate | cytosol | 5.3.1.12 | WP_002906294.1 | -
lacaldehyde reductase (R-propane-1,2-diol forming) | H+ + (R)-lactaldehyde + NADH <=> (R)-propane-1,2-diol + NAD+ | cytosol | 1.1.1.77 | WP_002907953.1 | -
ATP:D-ribulose-5-phosphate 1-phosphotransferase | ATP + D-ribulose 5-phosphate(2-) <=> ADP + H+ + D-Ribulose 1,5-bisphosphate | cytosol | 2.7.1.19 | WP_002907498.1 or HMPREF9382_RS01725 | -
L-ribulose-5-phosphate 3-epimerase | L-Ribulose 5-phosphate <=> L-Xylulose 5-phosphate | cytosol | 5.1.3.22, 5.-.-.- | 888810.3.1981_38.peg | -
Rhamnulokinase | ATP + L-xylulose <=> ADP + H+ + L-Xylulose 1-phosphate | cytosol | 2.7.1.5 | HMPREF9382_RS01230 or WP_002907950.1 | -
UDP galactose:undecaprenyl-phosphate galactose phosphotransferase | Undecaprenyl phosphate + UDP-D-galactose(2-) <=> alpha-D-Galactosyl-diphosphoundecaprenol + UMP | cytosol | - | HMPREF9382_RS01845 | -
xylose isomerase | aldehydo-D-xylose <=> D-xylulose | cytosol | 5.3.1.5 | HMPREF9382_RS01665 or DQM63_RS00950 [WP_032911308.1] | -

Genes: HMPREF9382_RS00320, HMPREF9382_RS06130, WP_002906936.1, HMPREF9382_RS05420, WP_002906643.1, WP_002907631.1, udk, WP_002906294.1, WP_002907953.1, WP_002907498.1, HMPREF9382_RS01725, 888810.3.1981_38.peg, HMPREF9382_RS01230, WP_002907950.1, HMPREF9382_RS01845, HMPREF9382_RS01665, DQM63_RS00950

Subsystem: Pentose and glucuronate interconversions